Path2Models BMID000000140983: Reactions with no subsystem (part 6 of 6)
Organism: Escherichia coli (strain K12 / MC4100 / BW2952)
915 reactions and 705 genes.

758. MNXR55516_i, EC 1.1.5.3, 1.1.99.5
   Ubiquinone-8 + sn-glycerol 3-phosphate(2-) <=> ubiquinol-8 + glycerone phosphate  (intracellular)
   Genes: MetaCyc_GI18_2083_MONOMER or MetaCyc_GI18_2084_MONOMER or MetaCyc_GI18_2085_MONOMER or MetaCyc_GI18_3243_MONOMER

759. MNXR63889_i
   H(+) + ADP + 3-(3-sn-phosphatidyl)-sn-glycerol 1-phosphate <=> ATP + sn-glycerol 3-phosphate(2-)  (intracellular)
   Genes: MetaCyc_GI18_1941_MONOMER

760. D-Ala-D-Ala dipeptidase (MNXR612_i), EC 3.4.13.22, 3.4.17.14
   H2O + D-alanyl-D-alanine <=> 2 D-alanine zwitterion  (intracellular)
   Genes: MetaCyc_GI18_1354_MONOMER
   KEGG R07651

761. MNXR26737_i, EC 3.4.17.13
   H2O + L-alanyl-gamma-D-glutamyl-meso-diaminopimelate-D-alanine <=> L-alanyl-gamma-D-glutamyl-meso-diaminopimelate + D-alanine zwitterion  (intracellular)
   Genes: MetaCyc_GI18_1054_MONOMER

762. MNXR26670_i
   L-alanyl-D-glutamate + meso-2,6-diaminopimelic acid dizwitterion <=> L-alanyl-gamma-D-glutamyl-meso-diaminopimelate + H2O  (intracellular)
   Genes: MetaCyc_GI18_1200_MONOMER

763. UDP-N-acetylmuramoyl-L-alanyl-D-glutamyl-6-carboxy-L-lysyl-D-alanyl-D-alanine carboxypeptidase (MNXR60968_i), EC 3.4.17.8
   D-alanine zwitterion + UDP-N-acetylmuramoyl-L-alanyl-D-glutamyl-meso-2,6-diaminoheptanedioate-D-alanine(4-) <=> UDP-N-acetylmuramoyl-L-alanyl-D-glutamyl-6-carboxy-L-lysyl-D-alanyl-D-alanine + H2O  (intracellular)
   Genes: MetaCyc_GI18_519_MONOMER or MetaCyc_GI18_724_MONOMER or MetaCyc_GI18_1864_MONOMER or MetaCyc_GI18_3000_MONOMER
   KEGG R08850

764. MNXR62348_i, EC 3.4.16.4
   a peptidoglycan dimer (meso-diaminopimelate containing) + 2 H2O <=> a peptidoglycan with D,D cross-links (meso-diaminopimelate containing) + 2 D-alanine zwitterion + Undecaprenyl diphosphate  (intracellular)
   Genes: MetaCyc_GI18_519_MONOMER or MetaCyc_GI18_724_MONOMER or MetaCyc_GI18_1864_MONOMER or MetaCyc_GI18_3000_MONOMER

765. MNXR62358_i, EC 3.4.16.4
   H(+) + a peptidoglycan with D,D cross-link (E. faecium) + 4 D-alanine zwitterion + Undecaprenyl diphosphate <=> 2 a peptidoglycan dimer (E. faeciums) + 3 H2O  (intracellular)
   Genes: MetaCyc_GI18_519_MONOMER or MetaCyc_GI18_724_MONOMER or MetaCyc_GI18_1864_MONOMER or MetaCyc_GI18_3000_MONOMER

766. MNXR62278_i, EC 3.4.16.4
   H(+) + a peptidoglycan with D,D cross-link (S. aureus) + 4 D-alanine zwitterion + Undecaprenyl diphosphate <=> 2 a peptidoglycan dimer (S. aureus) + 3 H2O  (intracellular)
   Genes: MetaCyc_GI18_519_MONOMER or MetaCyc_GI18_724_MONOMER or MetaCyc_GI18_1864_MONOMER or MetaCyc_GI18_3000_MONOMER

767. MNXR21182_i
   4 H2O + 2 a peptidoglycan dimer (mycobacteria) <=> H(+) + a peptidoglycan with D,D cross-links (mycobacteria) + 4 D-alanine zwitterion + ω, mono-trans,octa-cis-decaprenyl diphosphate  (intracellular)
   Genes: MetaCyc_GI18_3211_MONOMER

768. MNXR21372_i, EC 2.4.1.-
   H(+) + ω, mono-trans,octa-cis-decaprenyl diphosphate + a peptidoglycan dimer (mycobacteria) <=> 2 N-acetylglucosamine--N-acetylmuramyl-(pentapeptide) pyrophosphoryl-decaprenol  (intracellular)

769. MNXR21181_i
   4 H2O + 2 a peptidoglycan dimer (mycobacteria) <=> H(+) + a peptidoglycan with L,D cross-links (mycobacteria) + 4 D-alanine zwitterion + ω, mono-trans,octa-cis-decaprenyl diphosphate  (intracellular)

770. MNXR35070_i, EC 3.4.17.14
   D-alanine zwitterion + UDP-N-acetylmuramoyl-L-alanyl-γ-D-glutamyl-L-lysyl-D-alanine <=> UDP-N-acetylmuramoyl-L-alanyl-gamma-D-glutamyl-L-lysyl-D-alanyl-D-alanine(3-) + H2O  (intracellular)
   Genes: MetaCyc_GI18_519_MONOMER or MetaCyc_GI18_724_MONOMER or MetaCyc_GI18_1864_MONOMER or MetaCyc_GI18_3000_MONOMER

771. MNXR26369_i, EC 6.3.2.10
   H(+) + UDP-N-acetylmuramoyl-L-alanyl-gamma-D-glutamyl-L-lysyl-D-alanyl-D-alanine(3-) + ADP + phosphate <=> ATP + D-alanyl-D-alanine + UDP-N-acetylmuramoyl-L-alanyl-D-gamma-glutamyl-L-lysine(3-)  (intracellular)
   Genes: MetaCyc_GI18_84_MONOMER

772. MNXR19851_i, EC 3.4.16.4
   D-alanine zwitterion + a N-acetylglucosamine--N-acetylmuramyl-(tetrapeptide) pyrophosphoryl-undecaprenol <=> a lipid II + H2O  (intracellular)
   Genes: MetaCyc_GI18_519_MONOMER or MetaCyc_GI18_724_MONOMER or MetaCyc_GI18_1864_MONOMER or MetaCyc_GI18_3000_MONOMER

773. MNXR61525_i, EC 2.4.1.129
   undecaprenyldiphosphonato-N-acetyl-(N-acetylglucosaminyl)muramoyl-L-alanyl-gamma-D-glutamyl-L-lysyl-D-alanyl-D-alanine + peptidoglycan <=> peptidoglycan + Undecaprenyl diphosphate  (intracellular)
   Genes: MetaCyc_GI18_3211_MONOMER

774. MNXR61699_i, EC 3.2.1.17
   H2O + peptidoglycan <=> N-acetyl-D-glucosamine + a peptidoglycan with cleaved N-acetyl-glucosamine  (intracellular)
   Genes: MetaCyc_GI18_3877_MONOMER

775. MNXR62645_i, EC 3.2.1.52
   H2O + beta-D-GlcpNAc-(1->4)-beta-D-GlcpNAc-(1->4)-beta-D-GlcpNAc <=> N-acetyl-D-glucosamine + N,N'-diacetylchitobiose  (intracellular)
   Genes: MetaCyc_GI18_992_MONOMER

776. MNXR63920_i, EC 2.4.1.129
   H(+) + a peptidoglycan dimer (meso-diaminopimelate containing) + Undecaprenyl diphosphate <=> 2 N-acetylmuramoyl-L-alanyl-D-glutamyl-meso-2,6-diaminopimelyl-D-alanyl-D-alanine-diphosphoundecaprenyl-N-acetylglucosamine  (intracellular)
   Genes: MetaCyc_GI18_3026_MONOMER

777. MNXR1047_i, EC 1.11.1.6
   2 H2O + acetaldehyde <=> hydrogen peroxide + ethanol  (intracellular)
   Genes: MetaCyc_GI18_3759_MONOMER

778. MNXR23435_i, EC 3.1.3.1
   ethanol + phosphate <=> ethyl phosphate(2-) + H2O  (intracellular)
   Genes: MetaCyc_GI18_279_MONOMER

779. MNXR62024_i, EC 1.3.8.-
   H(+) + isobutyryl-CoA + FAD <=> H(+) + FADH2 + methylacrylyl-CoA  (intracellular)

780. MNXR62029_i, EC 4.2.1.17
   H2O + methylacrylyl-CoA <=> 3-hydroxy-2-methylpropanoyl-CoA(4-)  (intracellular)
   Genes: MetaCyc_GI18_1259_MONOMER or MetaCyc_GI18_1266_MONOMER

781. 3-Hydroxy-2-methylpropanoyl-CoA hydrolase (MNXR5724_i), EC 3.1.2.4
   H(+) + CoA + 3-hydroxy-2-isobutyrate <=> 3-hydroxy-2-methylpropanoyl-CoA(4-) + H2O  (intracellular)
   KEGG R03352

782. MNXR61965_i, EC 5.3.1.12
   keto-D-fructuronate <=> D-glucuronate  (intracellular)
   Genes: MetaCyc_GI18_2914_MONOMER

783. citrate hydroxymutase (MNXR30608_i), EC 4.2.1.3
   isocitrate(3-) <=> citrate  (intracellular)
   Genes: BWG_0111 or BWG_0623 or BWG_1107
   KEGG R01324

784. 3-isopropylmalate dehydratase (MNXR6217_i), EC 4.2.1.33
   (2S)-2-isopropylmalate(2-) <=> (2R,3S)-3-isopropylmalate(2-)  (intracellular)
   Genes: BWG_0068 or BWG_0067 or MetaCyc_GI18_70_MONOMER or MetaCyc_GI18_71_MONOMER
   KEGG R10170

785. MNXR24355_i
   ferric (2,3-dihydroxybenzoylserine)3 <=> ferric enterobactin + H2O  (intracellular)
   Genes: MetaCyc_GI18_473_MONOMER

786. MNXR1900_i
   3 H2O + enterobactin <=> 3 H(+) + 3 N-(2,3-dihydroxybenzoyl)-L-serinate  (intracellular)
   Genes: MetaCyc_GI18_473_MONOMER

787. MNXR63859_i, EC 3.1.11.5
   double-stranded DNA <=> a 5'-phosphooligonucleotide  (intracellular)
   Genes: MetaCyc_GI18_2655_MONOMER or MetaCyc_GI18_2656_MONOMER or MetaCyc_GI18_2658_MONOMER

788. MNXR61645_i, EC 3.1.21.1
   double-stranded DNA <=> a 5' phosphodinucleotide + a 5'-phosphooligonucleotide  (intracellular)
   Genes: MetaCyc_GI18_674_MONOMER or MetaCyc_GI18_2774_MONOMER or MetaCyc_GI18_3658_MONOMER

789. MNXR24254_i, EC 5.1.3.-, 5.1.3.n2
   alpha-L-fucopyranose <=> beta-L-fucose  (intracellular)
   Genes: MetaCyc_GI18_2639_MONOMER

790. MNXR61924_i, EC 5.3.1.3
   D-lyxose <=> D-ribulose  (intracellular)
   Genes: MetaCyc_GI18_2637_MONOMER

791. MNXR4586_i, EC 2.7.1.16, 2.7.1.47
   H(+) + D-ribulose 5-phosphate(2-) + ADP <=> ATP + D-ribulose  (intracellular)

792. MNXR24217_i, EC 3.2.1.-
   a peptidoglycan polymer <=> a peptidoglycan polymer with GlcNAc end + a peptidoglycan polymer with 1,6-anhydromuropeptide end  (intracellular)
   Genes: MetaCyc_GI18_208_MONOMER or MetaCyc_GI18_2533_MONOMER or MetaCyc_GI18_2649_MONOMER or MetaCyc_GI18_4257_MONOMER

793. MNXR56429_i, EC 3.1.3.3
   H(+) + serine zwitterion + phosphate <=> H(+) + O-phosphonatooxyserine(2-) + H2O  (intracellular)
   Genes: MetaCyc_GI18_4253_MONOMER

794. MNXR9190_i, EC 5.4.99.25
   a tRNA pseudouridine55 <=> a tRNA uridine55  (intracellular)
   Genes: MetaCyc_GI18_2625_MONOMER

795. MNXR9191_i, EC 5.4.99.26
   a tRNA pseudouridine65 <=> a tRNA uridine65  (intracellular)
   Genes: MetaCyc_GI18_2625_MONOMER

796. MNXR9192_i, EC 5.4.99.27
   a tRNA pseudouridine13 <=> a tRNA uridine13  (intracellular)
   Genes: MetaCyc_GI18_2625_MONOMER

797. RXN-14026
   CMP + H2O <=> cytidine + phosphate  (intracellular)
   Genes: MetaCyc_GI18_374_MONOMER

798. MNXR20334_i
   CoA + an apo aryl-carrier protein + APO-ENTB <=> ENTB-CPLX + a holo aryl-carrier protein + adenosine 3',5'-bisphosphate  (intracellular)
   Genes: MetaCyc_GI18_3534_MONOMER

799. Adenosine 3',5'-bisphosphate 3'-phosphohydrolase (MNXR965_i), EC 3.1.3.7
   H2O + adenosine 3',5'-bisphosphate <=> AMP + phosphate  (intracellular)
   Genes: MetaCyc_GI18_4092_MONOMER
   KEGG R00188

800. MNXR21150_i
   CoA + VC0771-MONOMER <=> CPLX-7944 + adenosine 3',5'-bisphosphate  (intracellular)
   Genes: MetaCyc_GI18_3534_MONOMER

801. MNXR9193_i, EC 5.4.99.28
   a tRNA pseudouridine32 <=> a tRNA uridine32  (intracellular)
   Genes: MetaCyc_GI18_2625_MONOMER

802. MNXR61838_i, EC 5.99.1.3
   ATP + double-stranded DNA <=> a negatively supercoiled DNA + ADP + phosphate  (intracellular)
   Genes: MetaCyc_GI18_2073_MONOMER or MetaCyc_GI18_3520_MONOMER

803. MNXR20040_i, EC 5.99.1.2
   a negatively supercoiled DNA <=> a relaxed DNA  (intracellular)
   Genes: MetaCyc_GI18_1146_MONOMER or MetaCyc_GI18_1626_MONOMER or MetaCyc_GI18_2840_MONOMER or MetaCyc_GI18_2851_MONOMER or MetaCyc_GI18_3098_MONOMER

804. aryl-sulfate sulfohydrolase (MNXR59230_i), EC 3.1.6.1
   H(+) + phenol + sulfate <=> aryl sulfate + H2O  (intracellular)
   Genes: MetaCyc_GI18_3502_MONOMER
   KEGG R01243

805. MNXR37949_i, EC 3.2.1.177
   H2O + xylan <=> alpha-D-xylose  (intracellular)
   Genes: MetaCyc_GI18_3476_MONOMER

806. 2-Deoxy-D-glucose 6-phosphate phosphohydrolase (MNXR33149_i), EC 3.1.3.68
   H2O + 2-deoxy-D-glucose 6-phosphate <=> phosphate + 2-deoxy-D-glucose  (intracellular)
   Genes: MetaCyc_GI18_1590_MONOMER
   KEGG R02587

807. MNXR24139_i, EC 3.2.2.23
   an AP(apurinic or apyrimidinic) site created by glycosylic bond cleavage <=> a damaged DNA (purine or pyrimidine)  (intracellular)
   Genes: MetaCyc_GI18_3455_MONOMER

808. MNXR63918_i, EC 3.1.2.-
   H2O + 3-trans,5-cis-tetradecadienoyl-CoA <=> H(+) + CoA + 3-trans,5-cis-tetradecadienoate  (intracellular)
   Genes: MetaCyc_GI18_346_MONOMER

809. MNXR63637_i, EC 2.6.1.-
   H(+) + an aminated amine donor + vanillin <=> vanillylamine + a deaminated amine donor  (intracellular)
   Genes: MetaCyc_GI18_490_MONOMER or MetaCyc_GI18_1309_MONOMER or MetaCyc_GI18_4205_MONOMER

810. benzoyl-CoA:benzyl alcohol O-benzoyltransferase (MNXR9281_i), EC 2.3.1.196
   CoA + benzyl benzoate <=> benzoyl-CoA + benzyl alcohol  (intracellular)
   KEGG R09528

811. MNXR9766_i, EC 3.1.2.23
   H2O + benzoyl-CoA <=> H(+) + CoA + benzoate  (intracellular)

812. MNXR21353_i
   H2O + benzyl benzoate <=> H(+) + benzoate + benzyl alcohol  (intracellular)

813. MNXR22022_i, EC 3.1.1.1
   H2O + benzyl-6-hydroxy-2-cyclohexene-on-oyl <=> H(+) + benzyl alcohol + 6-hydroxy-2-cyclohexen-one-carboxylate  (intracellular)
   Genes: MetaCyc_GI18_3227_MONOMER

814. MNXR22021_i, EC 3.1.1.1
   H2O + salicyl-6-hydroxy-2-cyclohexene-on-oyl <=> H(+) + salicyl alcohol + 6-hydroxy-2-cyclohexen-one-carboxylate  (intracellular)
   Genes: MetaCyc_GI18_3227_MONOMER

815. MNXR63109_i
   H2O + a lipopolysaccharide <=> O-polysaccharide + lipid A-core  (intracellular)
   Genes: MetaCyc_GI18_3442_MONOMER

816. MNXR63909_i
   colanic acid + lipid A-core <=> MLPS + H2O  (intracellular)
   Genes: MetaCyc_GI18_3442_MONOMER

817. MNXR24195_i, EC 1.-.-.-
   2 H(+) + N-ethylmaleimide <=> N-ethylsuccinimide  (intracellular)
   Genes: MetaCyc_GI18_1511_MONOMER

818. ATP:1,6-anhydro-N-acetylmuramate 6-phosphotransferase (MNXR726_i), EC 2.7.1.170
   H2O + 1,6-anhydro-N-acetyl-beta-muramate + ATP <=> H(+) + N-acetyl-beta-muramate 6-phosphate + ADP  (intracellular)
   Genes: MetaCyc_GI18_1501_MONOMER
   KEGG R09640

819. MNXR20028_i, EC 4.2.99.18
   a 3'-terminal unsaturated sugar + a 5'-phosphopolynucleotide <=> a DNA containing abasic site  (intracellular)
   Genes: MetaCyc_GI18_1494_MONOMER

820. MNXR61737_i, EC 3.2.2.17
   a DNA containing pyrimidine dimer + H2O <=> a DNA containing abasic site  (intracellular)
   Genes: MetaCyc_GI18_3815_MONOMER

821. MNXR63865_i, EC 3.4.23.51
   a C terminal 32 aminoacid peptide + a large subunit of hydrogenase 3 <=> a precursor of large subunit of hydrogenase 3 + H2O  (intracellular)
   Genes: MetaCyc_GI18_2549_MONOMER

822. MNXR56026_i, EC 6.3.2.-
   H(+) + UDP-N-acetylmuramoyl-L-alanyl-D-gamma-glutamyl-meso-2,6-diaminoheptanedioate(4-) + ADP + phosphate <=> ATP + UDP-N-acetyl-alpha-D-muramate + L-Ala-D-Glu-meso-A2pm  (intracellular)
   Genes: MetaCyc_GI18_4109_MONOMER

823. MNXR24194_i, EC 5.99.1.-
   a DNA segment <=> a DNA segment in reverse orientation  (intracellular)
   Genes: MetaCyc_GI18_2531_MONOMER

824. MNXR49336_i, EC 5.2.1.8
   peptidylproline (ω = 180) <=> peptidylproline (ω = 0)  (intracellular)
   Genes: MetaCyc_GI18_28_MONOMER or MetaCyc_GI18_53_MONOMER or MetaCyc_GI18_335_MONOMER or MetaCyc_GI18_414_MONOMER or MetaCyc_GI18_3162_MONOMER or MetaCyc_GI18_3164_MONOMER or MetaCyc_GI18_3179_MONOMER or MetaCyc_GI18_3597_MONOMER or MetaCyc_GI18_4085_MONOMER

825. MNXR62091_i
   2 H(+) + (E)-cinnamoyl-CoA(4-) <=> 3-phenylpropionyl-CoA  (intracellular)

826. MNXR9565_i, EC 1.14.11.34
   H(+) + H2O + guanidine + (S)-1-pyrroline-5-carboxylate <=> H(+) + N(omega)-hydroxyarginine  (intracellular)

827. D-glycero-beta-D-manno-heptose-7-phosphate aldose-ketose-isomerase (MNXR19002_i), EC 5.3.1.28
   sedoheptulose 7-phosphate(2-) <=> D-glycero-D-manno-heptose 7-phosphate  (intracellular)
   Genes: MetaCyc_GI18_219_MONOMER
   KEGG R09768

828. MNXR58824_i, EC 2.7.1.167
   H(+) + D-glycero-beta-D-manno-heptose 1,7-bisphosphate + ADP <=> D-glycero-D-manno-heptose 7-phosphate + ATP  (intracellular)
   Genes: MetaCyc_GI18_2873_MONOMER

829. MNXR24228_i, EC 3.5.1.28
   GlcNAc-1,6-anhMurNAc-L-Ala-γ-D-Glu-DAP-D-Ala + H2O <=> N-acetyl-β-D-glucosamine(anhydrous)-N-acetylmuramate + L-alanyl-gamma-D-glutamyl-meso-diaminopimelate-D-alanine  (intracellular)
   Genes: MetaCyc_GI18_106_MONOMER or MetaCyc_GI18_2275_MONOMER or MetaCyc_GI18_2533_MONOMER or MetaCyc_GI18_2653_MONOMER or MetaCyc_GI18_4048_MONOMER

830. MNXR63890_i, EC 3.2.1.52
   N-acetyl-beta-D-glucosamine + 1,6-anhydro-N-acetyl-beta-muramate <=> N-acetyl-β-D-glucosamine(anhydrous)-N-acetylmuramate + H2O  (intracellular)
   Genes: MetaCyc_GI18_992_MONOMER

831. beta-Lactamhydrolase (MNXR37040_i), EC 3.5.2.6
   beta-lactam + H2O <=> a substituted β-amino acid  (intracellular)
   Genes: MetaCyc_GI18_4029_MONOMER
   KEGG R03743

832. MNXR5721_i, EC 2.7.1.53
   H(+) + L-xylulose 5-phosphate(2-) + ADP <=> L-xylulose + ATP  (intracellular)
   Genes: MetaCyc_GI18_3399_MONOMER

833. MNXR9339_i, EC 3.1.3.73
   H2O + adenosylcobalamin 5'-phosphate <=> adenosylcobalamin + phosphate  (intracellular)
   Genes: MetaCyc_GI18_525_MONOMER

834. MNXR22478_i, EC 3.2.1.1
   starch + H2O <=> a large-branched glucan  (intracellular)
   Genes: MetaCyc_GI18_1792_MONOMER or MetaCyc_GI18_3390_MONOMER

835. MNXR32942_i, EC 5.3.1.5
   aldehydo-D-xylose <=> D-xylulose  (intracellular)
   Genes: MetaCyc_GI18_3384_MONOMER

836. MNXR5372_i, EC 2.7.1.17
   H(+) + D-xylulose 5-phosphate(2-) + ADP <=> ATP + D-xylulose  (intracellular)
   Genes: MetaCyc_GI18_3383_MONOMER

837. MNXR61867_i, EC 2.7.1.55
   H(+) + D-allose-6-phosphate + ADP <=> ATP + beta-D-allose  (intracellular)
   Genes: MetaCyc_GI18_3962_MONOMER

838. MNXR63871_i
   ADP + single-stranded DNA + phosphate <=> a supercoiled duplex DNA + ATP  (intracellular)
   Genes: MetaCyc_GI18_683_MONOMER or MetaCyc_GI18_3472_MONOMER or MetaCyc_GI18_3641_MONOMER or MetaCyc_GI18_3927_MONOMER

839. MNXR19906_i, EC 3.4.21.88
   cleaved repressor LexA <=> repressor LexA  (intracellular)
   Genes: MetaCyc_GI18_3918_MONOMER

840. MNXR24206_i, EC 2.7.7.-
   an insertion sequence element IS30 <=> an insertion sequence IS30 with integrated transposon  (intracellular)
   Genes: MetaCyc_GI18_128_MONOMER or MetaCyc_GI18_587_MONOMER or MetaCyc_GI18_1302_MONOMER or MetaCyc_GI18_3300_MONOMER or MetaCyc_GI18_3852_MONOMER or MetaCyc_GI18_3853_MONOMER

841. MNXR9194_i, EC 5.4.99.29
   a 23S rRNA pseudouridine746 <=> a 23S rRNA uridine746  (intracellular)
   Genes: MetaCyc_GI18_1020_MONOMER or MetaCyc_GI18_2441_MONOMER or MetaCyc_GI18_3839_MONOMER

842. MNXR9199_i, EC 5.4.99.22
   a pseudouridine2605 in 23S rRNA <=> a 23S rRNA uridine2605  (intracellular)
   Genes: MetaCyc_GI18_1020_MONOMER or MetaCyc_GI18_2441_MONOMER or MetaCyc_GI18_3839_MONOMER

843. MNXR21744_i, EC 5.4.99.23
   a 23S rRNA pseudouridine1911/1915/1917 <=> a 23S rRNA uridine1911/1915/1917  (intracellular)
   Genes: MetaCyc_GI18_1020_MONOMER or MetaCyc_GI18_2441_MONOMER or MetaCyc_GI18_3839_MONOMER

844. MNXR9197_i, EC 5.4.99.20
   a 23S rRNA pseudouridine2457 <=> a 23S rRNA uridine2457  (intracellular)
   Genes: MetaCyc_GI18_1020_MONOMER or MetaCyc_GI18_2441_MONOMER or MetaCyc_GI18_3839_MONOMER

845. MNXR21745_i, EC 5.4.99.24
   a 23S rRNA pseudouridine955/2504/2580 <=> a 23S rRNA uridine955/2504/2580  (intracellular)
   Genes: MetaCyc_GI18_970_MONOMER or MetaCyc_GI18_1020_MONOMER or MetaCyc_GI18_2441_MONOMER or MetaCyc_GI18_3839_MONOMER

846. MNXR9198_i, EC 5.4.99.21
   a 23S rRNA pseudouridine2604 <=> a uridine2604 in 23S rRNA  (intracellular)
   Genes: MetaCyc_GI18_1020_MONOMER or MetaCyc_GI18_2441_MONOMER or MetaCyc_GI18_3839_MONOMER

847. MNXR24231_i, EC 5.1.1.-, 5.1.1.n1
   L-alanyl-D-glutamate <=> L-alanyl-L-glutamate  (intracellular)
   Genes: MetaCyc_GI18_1199_MONOMER

848. MNXR20632_i, EC 2.7.11.5
   a phosphorylated isocitrate dehydrogenase + ADP <=> an isocitrate dehydrogenase + ATP  (intracellular)
   Genes: MetaCyc_GI18_3833_MONOMER

849. MNXR62919_i, EC 3.1.3.27
   H2O + phosphatidylglycerophosphate (1-octadecenoyl(9Z), 2-palmitoyl) <=> phosphate + 1-18:1-2-16:0-phosphatidylglycerol  (intracellular)
   Genes: MetaCyc_GI18_312_MONOMER or MetaCyc_GI18_1152_MONOMER

850. MNXR62122_i, EC 2.7.1.16
   H(+) + L-xylulose 5-phosphate(2-) + ADP <=> L(or D)-ribulose + ATP  (intracellular)
   Genes: MetaCyc_GI18_61_MONOMER

851. MNXR5448_i, EC 2.7.1.16
   H(+) + ADP + L-ribulose 5-phosphate(2-) <=> ATP + L-ribulose  (intracellular)

852. MNXR5440_i, EC 5.3.1.4
   L-ribulose <=> L-arabinopyranose  (intracellular)
   Genes: MetaCyc_GI18_60_MONOMER

853. MNXR62102_i, EC 2.5.1.17
   ATP + cob(I)yrinate a,c-diamide <=> adenosylcob(III)yrinate a,c-diamide + triphosphate(4-)  (intracellular)
   Genes: MetaCyc_GI18_1142_MONOMER

854. MNXR24096_i, EC 1.14.13.105
   H(+) + 3-isopropenyl-6-oxoheptanoate <=> 7-hydroxy-4-isopropenyl-7-methyloxepan-2-one  (intracellular)

855. MNXR20792_i
   (S)-4,5-dihydroxypentane-2,3-dione <=> (2S,4S)-2-methyl-2,4-dihydroxydihydrofuran-3-one  (intracellular)

856. MNXR20794_i
   H2O + (2S,4S)-2-methyl-2,4-dihydroxydihydrofuran-3-one <=> (2S,4S)-2-methyl-2,3,3,4-tetrahydroxytetrahydrofuran  (intracellular)

857. MNXR22398_i
   2,3-diketogulonate <=> 2-carboxy-L-xylonolactone  (intracellular)

858. MNXR22399_i
   H2O + 2-carboxy-L-xylonolactone <=> H(+) + 2-carboxy-L-threo-pentonate  (intracellular)

859. MNXR63184_i
   2-acylglycerol <=> a monoacylglycerol  (intracellular)

860. MNXR61895_i, EC 4.2.1.-
   H2O + crotonobetainyl-CoA <=> L-carnitinyl-CoA  (intracellular)
   Genes: MetaCyc_GI18_36_MONOMER

861. MNXR22400_i
   cyclic- 3,4-O-oxalyl-L-threonate <=> cyclic-2,3-O-oxalyl-L-threonate  (intracellular)

862. ATP:D-hexose 6-phosphotransferase (MNXR11794_i), EC 2.7.1.1
   H(+) + D-hexose 6-phosphate + ADP <=> D-hexose + ATP  (intracellular)
   Genes: MetaCyc_GI18_2228_MONOMER
   KEGG R02848

863. MNXR61689_i, EC 3.2.1.14
   H2O + chitin <=> chitodextrin  (intracellular)
   Genes: MetaCyc_GI18_3153_MONOMER

864. MNXR24324_i, EC 3.1.13.1
   AMP + RNase II substrate with no poly-A tail <=> RNase II poly-A substrate mRNA  (intracellular)
   Genes: MetaCyc_GI18_1161_MONOMER or MetaCyc_GI18_1513_MONOMER or MetaCyc_GI18_2112_MONOMER or MetaCyc_GI18_3064_MONOMER

865. MNXR62606_i, EC 3.1.1.29
   H2O + Asn-tRNA(Asn) <=> 2 H(+) + L-asparagine zwitterion + tRNA(Asn)  (intracellular)
   Genes: MetaCyc_GI18_1066_MONOMER

866. MNXR20574_i, EC 2.7.1.60
   H(+) + ADP + an N-acyl-D-mannosamine 6-phosphate <=> ATP + an N-acyl-D-mannosamine  (intracellular)
   Genes: MetaCyc_GI18_3040_MONOMER

867. MNXR2316_i, EC 6.3.3.2
   (6R)-5,10-methenyltetrahydrofolate + ADP + phosphate <=> (6S)-5-formyltetrahydrofolate(2-) + ATP  (intracellular)
   Genes: MetaCyc_GI18_2742_MONOMER

868. MNXR20037_i, EC 5.3.3.14
   a cis-Δ3-decenoyl-[acp] <=> a trans-Δ2-decenoyl-[acp]  (intracellular)

869. MNXR20342_i, EC 4.2.1.59
   H2O + a trans-Δ2-decenoyl-[acp] <=> an (R)-3-hydroxydecanoyl-[acp]  (intracellular)

870. D-arabinose-5-phosphate aldose-ketose-isomerase (MNXR300_i), EC 5.3.1.13
   D-arabinose 5-phosphate <=> D-ribulose 5-phosphate(2-)  (intracellular)
   Genes: MetaCyc_GI18_2540_MONOMER or MetaCyc_GI18_3015_MONOMER
   KEGG R01530

871. MNXR20567_i, EC 2.7.1.59
   H(+) + N-acetyl-D-glucosamine 6-phosphate + ADP <=> N-acetyl-beta-D-glucosamine + ATP  (intracellular)
   Genes: MetaCyc_GI18_1004_MONOMER

872. MNXR61712_i, EC 3.2.1.52
   an N-acetyl-β-D-hexosaminide + H2O <=> an N-acetyl-β-D-hexosamine + A  (intracellular)
   Genes: MetaCyc_GI18_992_MONOMER

873. MNXR61702_i, EC 3.2.1.24
   A + alpha-D-mannose <=> H2O + alpha-D-mannoside  (intracellular)
   Genes: MetaCyc_GI18_613_MONOMER

874. MNXR62415_i, EC 3.2.1.52
   H2O + an N-acetyl-D-galactosalaminyl-[glycoprotein] <=> Polysaccharide + N-acetyl-beta-D-galactosamine  (intracellular)
   Genes: MetaCyc_GI18_992_MONOMER

875. MNXR63869_i, EC 3.9.1.-
   GMP(3-) + N(alpha)-acetyl-L-lysine methyl ester <=> N(epsilon)-(5'-guanylyl)-N(alpha)-acetyl-L-lysine methyl ester + H2O  (intracellular)
   Genes: MetaCyc_GI18_988_MONOMER

876. MNXR24256_i, EC 5.1.3.-, 5.1.3.n3
   beta-L-rhamnopyranose <=> alpha-L-rhamnopyranose  (intracellular)
   Genes: MetaCyc_GI18_3719_MONOMER

877. MNXR48354_i, EC 5.4.99.12
   a tRNA pseudouridine38-40 <=> a tRNA uridine38-40  (intracellular)
   Genes: MetaCyc_GI18_56_MONOMER or MetaCyc_GI18_2162_MONOMER or MetaCyc_GI18_2577_MONOMER or MetaCyc_GI18_2625_MONOMER or MetaCyc_GI18_2984_MONOMER

878. MNXR20038_i, EC 5.3.4.1
   a protein with correct disulfide bonds <=> a protein with incorrect disulfide bonds  (intracellular)
   Genes: MetaCyc_GI18_494_MONOMER or MetaCyc_GI18_3677_MONOMER

879. MNXR2850_i, EC 5.3.1.12
   D-galacturonate <=> D-tagaturonate  (intracellular)
   Genes: MetaCyc_GI18_2914_MONOMER

880. MNXR58022_i, EC 3.1.3.25
   H2O + 1D-myo-inositol 6-phosphate(2-) <=> myo-inositol + phosphate  (intracellular)
   Genes: MetaCyc_GI18_891_MONOMER

881. MNXR62244_i, EC 3.1.3.25
   myo-inositol + phosphate <=> 1D-myo-inositol (5)-monophosphate + H2O  (intracellular)
   Genes: MetaCyc_GI18_891_MONOMER

882. MNXR37344_i, EC 3.1.3.25
   H2O + myo-inositol monophosphate <=> myo-inositol + phosphate  (intracellular)
   Genes: MetaCyc_GI18_891_MONOMER

883. MNXR63326_i
   H2O + 1D-myo-inositol (2) monophosphate <=> myo-inositol + phosphate  (intracellular)

884. MNXR63873_i, EC 2.7.7.-
   single-stranded DNA <=> a short RNA Segment  (intracellular)
   Genes: MetaCyc_GI18_2887_MONOMER

885. Sugar-phosphate phosphohydrolase (MNXR59188_i), EC 3.1.3.23
   H2O + sugar phosphate <=> sucrose + phosphate  (intracellular)
   Genes: MetaCyc_GI18_3518_MONOMER or MetaCyc_GI18_3645_MONOMER
   KEGG R00804

886. MNXR61487_i, EC 2.1.1.63
   a DNA containing 6-O-methylguanine + peptidyl-cysteine <=> DNA (without 6-O-methylguanine) + a protein-S-methyl-L-cysteine  (intracellular)
   Genes: MetaCyc_GI18_1210_MONOMER or MetaCyc_GI18_2056_MONOMER

887. MNXR62124_i
   (S)-4,5-dihydroxypentane-2,3-dione <=> (2R,4S)-2-methyl-2,4-dihydroxydihydrofuran-3-one  (intracellular)

888. MNXR62125_i
   H2O + (2R,4S)-2-methyl-2,4-dihydroxydihydrofuran-3-one <=> (2R,4S)-2-methyltetrahydrofuran-2,3,3,4-tetrol  (intracellular)

889. MNXR61951_i, EC 2.4.1.-
   H(+) + dTDP + alpha-D-FucNAc4-(1->4)-beta-D-ManNAcA-(1->4)-D-GlcNAc-undecaprenyl diphosphate <=> beta-D-ManNAcA-(1->4)-alpha-D-GlcNAc-1-diphospho-ditrans,octacis-undecaprenol + dTDP-4-acetamido-4,6-dideoxy-D-galactose  (intracellular)
   Genes: MetaCyc_GI18_3612_MONOMER

890. MNXR19648_i, EC 3.1.21.2
   an AP(apurinic or apyrimidinic) site created by glycosylic bond cleavage <=> AP site removed from DNA  (intracellular)
   Genes: MetaCyc_GI18_2008_MONOMER

891. MNXR49853_i, EC 3.4.-.-
   H2O + peptidoglycan D-alanyl-DAP crosslink <=> peptidoglycan tetrapeptide, glycan chain 1 + peptidoglycan tetrapeptide, glycan chain 2  (intracellular)
   Genes: MetaCyc_GI18_1985_MONOMER

892. MNXR21669_i, EC 4.2.1.-
   H2O + 5-chloro-4-hydroxy-2-oxopentanoate <=> 5-chloro-5-deoxy-D-ribonate  (intracellular)
   Genes: MetaCyc_GI18_3593_MONOMER

893. D-ribose pyranase (MNXR17944_i), EC 5.-.-.-, 5.4.99.-, 5.5.1.n1
   beta-D-ribopyranose <=> beta-D-ribose  (intracellular)
   Genes: MetaCyc_GI18_3570_MONOMER
   KEGG R08247

894. MNXR62778_i
   H(+) + H2O + N-methylmyosmine <=> H(+) + pseudooxynicotine  (intracellular)

895. MNXR20666_i, EC 3.1.3.48
   H2O + a protein-L-tyrosine phosphate <=> a [protein]-L-tyrosine + phosphate  (intracellular)
   Genes: MetaCyc_GI18_869_MONOMER or MetaCyc_GI18_1915_MONOMER

896. MNXR19561_i, EC 2.7.10.1, 2.7.10.2
   H(+) + ADP + a protein-L-tyrosine phosphate <=> ATP + a [protein]-L-tyrosine  (intracellular)
   Genes: MetaCyc_GI18_1914_MONOMER

897. MNXR61727_i, EC 3.2.1.8
   H2O + a (1→4)-β-D-xylan <=> xylotetraose  (intracellular)
   Genes: MetaCyc_GI18_3541_MONOMER

898. MNXR61705_i, EC 3.2.1.37
   H2O + xylotetraose <=> beta-D-xylose  (intracellular)
   Genes: MetaCyc_GI18_1983_MONOMER

899. 2-O-(6-phospho-alpha-D-mannosyl)-D-glycerate 6-phosphomannohydrolase (MNXR3428_i), EC 3.2.1.170
   H2O + 2-O-(6-phospho-alpha-D-mannosyl)-D-glycerate <=> D-glycerate + D-mannopyranose 6-phosphate(2-)  (intracellular)
   Genes: MetaCyc_GI18_613_MONOMER
   KEGG R09645

900. MNXR63919_i
   3-trans,5-cis-tetradecadienoyl-CoA <=> 2-trans,5-cis-tetradecadienoyl-CoA  (intracellular)

901. MNXR24269_i
   H2O + 2-trans,5-cis-tetradecadienoyl-CoA <=> 3-hydroxy-5-cis-tetradecenoyl-CoA  (intracellular)
   Genes: MetaCyc_GI18_1259_MONOMER or MetaCyc_GI18_1266_MONOMER

902. MNXR61929_i, EC 4.1.99.3
   cyclobutadipyrimidine <=> DNA-Adjacent-Pyrimidines  (intracellular)
   Genes: MetaCyc_GI18_590_MONOMER

903. MNXR11325_i, EC 2.7.8.26
   H(+) + GMP(3-) + adenosylcobalamin 5'-phosphate <=> adenosylcobinamide-GDP + alpha-ribazole 5'-phosphate(2-)  (intracellular)
   Genes: MetaCyc_GI18_1849_MONOMER

904. MNXR24149_i, EC 3.5.2.-
   H2O + phenylhydantoin <=> corresponding carbamoyl amino acid  (intracellular)
   Genes: MetaCyc_GI18_2703_MONOMER

905. MNXR49556_i
   an epoxyqueuosine34 in tRNA <=> queuosine at position 34 of a tRNA  (intracellular)
   Genes: MetaCyc_GI18_4045_MONOMER

906. MNXR24435_i, EC 3.1.3.12
   trehalose-cis-keto-mono-mycolate + phosphate <=> 6-O-cis-keto-mycolyl-trehalose-6-phosphate + H2O  (intracellular)
   Genes: MetaCyc_GI18_1762_MONOMER

907. MNXR24432_i, EC 3.1.3.12
   alpha,alpha'-trehalose 6-mycolate + phosphate <=> 6-O-mycolyl-trehalose-6-phosphate + H2O  (intracellular)
   Genes: MetaCyc_GI18_1762_MONOMER

908. MNXR24436_i, EC 3.1.3.12
   trehalose-trans-keto-mono-mycolate + phosphate <=> 6-O-trans-keto-mycolyl-trehalose-6-phosphate + H2O  (intracellular)
   Genes: MetaCyc_GI18_1762_MONOMER

909. MNXR24433_i, EC 3.1.3.12
   trehalose-cis-methoxy-mono-mycolate + phosphate <=> 6-O-cis-methoxy-mycolyl-trehalose-6-phosphate + H2O  (intracellular)
   Genes: MetaCyc_GI18_1762_MONOMER

910. MNXR24434_i, EC 3.1.3.12
   trehalose-trans-methoxy-mono-mycolate + phosphate <=> 6-O-trans-methoxy-mycolyl-trehalose-6-phosphate + H2O  (intracellular)
   Genes: MetaCyc_GI18_1762_MONOMER

911. MNXR19655_i, EC 3.1.22.4
   DNA combined with exogenous DNA to form a recombinational junction <=> resolution of recombinational junction formation of two intact strands  (intracellular)
   Genes: MetaCyc_GI18_1729_MONOMER

912. BIOMASS_REACTION
   glycine + L-tyrosine zwitterion + L-aspartate(1-) + L-lysinium(1+) + L-threonine zwitterion + L-isoleucine zwitterion + L-leucine zwitterion + L-valine zwitterion + L-argininium(1+) + L-asparagine zwitterion + glutamate(1-) + L-glutamine zwitterion + L-proline + L-histidine zwitterion + L-alanine zwitterion + L-serine + L-cysteine zwitterion + L-methionine zwitterion + L-phenylalanine + L-tryptophan zwitterion + AMP + GMP(3-) + CMP + UMP(2-) + dAMP + dGMP(2-) + dCMP(2-) + dTMP + glycogen + ATP => ADP + phosphate + biomass  (biomass)

913. MNXR20341_i, EC 3.6.1.11
   H2O + long chain polyphosphate <=> long chain polyphosphate + phosphate  (intracellular)
   Genes: MetaCyc_GI18_2344_MONOMER

914. MNXR20651_i, EC 2.7.4.1
   ATP + long chain polyphosphate <=> long chain polyphosphate + ADP  (intracellular)
   Genes: MetaCyc_GI18_2343_MONOMER

915. MNXR19827_i, EC 3.4.11.-, 3.4.11.2, 3.4.21.-
   polypeptide <=> 2 polypeptide  (intracellular)
   Genes: MetaCyc_GI18_157_MONOMER or MetaCyc_GI18_3052_MONOMER or MetaCyc_GI18_3053_MONOMER or MetaCyc_GI18_818_MONOMER